One subsystem of Path2Models BMID000000142148, a genome-scale metabolic model of Shewanella putrefaciens (strain 200): 16 reactions and 14 genes.
The model assigns no subsystems; reactions are grouped by the KEGG pathway of their KEGG reaction, so a group may be only a fragment of its pathway. Arrows are two-way because the pipeline did not curate directions.

reaction | equation | compartment | EC | gene rule | PMID
alpha-D-Glucose 6-phosphate ketol-isomerase | beta-D-fructofuranose 6-phosphate(2-) <=> alpha-D-glucose 6-phosphate(2-) | intracellular | 5.3.1.9 | Sput200_1048 | -
alpha-D-Glucose 1-phosphate 1,6-phosphomutase | alpha-D-glucose 6-phosphate(2-) <=> alpha-D-glucose 1-phosphate(2-) | intracellular | 5.4.2.10, 5.4.2.2, 5.4.2.5, 5.4.2.6, 5.4.2.8 | Sput200_2109 | -
UTP:alpha-D-glucose-1-phosphate uridylyltransferase | H(+) + diphosphate(3-) + UDP-D-glucose(2-) <=> H(+) + UTP (3-) + alpha-D-glucose 1-phosphate(2-) | intracellular | 2.7.7.9 | Sput200_1400 | -
UDP-glucose glucophosphohydrolase | H2O + UDP-D-glucose(2-) <=> 2 H(+) + UMP(2-) + alpha-D-glucose 1-phosphate(2-) | intracellular | 3.6.1.45, 3.6.1.8, 3.6.1.9 | Sput200_2897 | -
ATP:alpha-D-glucose-1-phosphate adenylyltransferase | H(+) + ATP + alpha-D-glucose 1-phosphate(2-) <=> diphosphate(3-) + ADP-D-glucose | intracellular | 2.7.7.27 | Sput200_1259 | -
ADP-glucose:1,4-alpha-D-glucan 4-alpha-D-glucosyltransferase | linear maltodextrin + ADP <=> ADP-D-glucose + linear maltodextrin | intracellular | 2.4.1.21 | Sput200_1260 | -
1,4-alpha-D-Glucan:1,4-alpha-D-glucan 6-alpha-D-(1,4-alpha-D-glucano)-transferase | linear maltodextrin <=> starch | intracellular | 2.4.1.18 | Sput200_1256 | -
1,4-alpha-D-Glucan:orthophosphate alpha-D-glucosyltransferase | linear maltodextrin + alpha-D-glucose 1-phosphate(2-) <=> starch + phosphate | intracellular | 2.4.1.1 | Sput200_1258 | -
R09995 | alpha,alpha-trehalose <=> starch | intracellular | - | Sput200_1257 | -
1,4-alpha-D-Glucan:1,4-alpha-D-glucan 4-alpha-D-glycosyltransferase | maltose <=> D-glucopyranose + linear maltodextrin | intracellular | 2.4.1.25 | Sput200_1255 | -
UDP-glucose:NAD+ 6-oxidoreductase | H2O + UDP-D-glucose(2-) + 2 NAD(+) <=> 3 H(+) + 2 NADH(2-) + UDP-alpha-D-glucuronate(3-) | intracellular | 1.1.1.22 | Sput200_2687 | -
UDP-glucuronate 4-epimerase | UDP-alpha-D-galacturonate <=> UDP-alpha-D-glucuronate(3-) | intracellular | 5.1.3.6 | Sput200_2689 | -
ATP:D-fructose 6-phosphotransferase | H(+) + ADP + beta-D-fructofuranose 6-phosphate(2-) <=> beta-D-fructofuranose + ATP | intracellular | 2.7.1.1, 2.7.1.4 | Sput200_1381 | -
R02780 | 2 H(+) + alpha,alpha-trehalose 6-phosphate(2-) + Protein histidine <=> alpha,alpha-trehalose + Protein N(pi)-phospho-L-histidine | intracellular | 2.7.1.69 | Sput200_1890 | -
Protein-N(pai)-phosphohistidine:sugar N(pai)-phosphotransferase | 2 H(+) + maltose 6'-phosphate(2-) + Protein histidine <=> maltose + Protein N(pi)-phospho-L-histidine | intracellular | 2.7.1.69 | Sput200_1890 | -
maltose glucohydrolase | maltose + H2O <=> 2 alpha-D-glucose | intracellular | 3.2.1.20 | Sput200_1255 | -

Genes: Sput200_1048, Sput200_2109, Sput200_1400, Sput200_2687, Sput200_1381, Sput200_2897, Sput200_2689, Sput200_1259, Sput200_1256, Sput200_1258, Sput200_1255, Sput200_1260, Sput200_1890, Sput200_1257

Subsystem: Starch and sucrose metabolism